Lactobacillus paracasei subsp. paracasei Lpp225 (Tjmoutinho/Lactobacillus): Galactose metabolism
Organism: Lacticaseibacillus paracasei subsp. paracasei Lpp225
15 reactions and 22 genes.
The model file names no subsystems; reactions are grouped by the subsystem or pathway that their identifiers have in BiGG, VMH, KEGG or MetaCyc, so a group may be only a fragment of its pathway.

- UDP-glucose <-> UDP-galactose in the cytosol. UDPglucose 4-epimerase (EC 5.1.3.2), encoded by 1256225_._3_._peg_._1231 or 1256225_._3_._peg_._2666.
- UTP + D-Galactose 1-phosphate <-> PPi + UDP-galactose in the cytosol. UTP:alpha-D-galactose-1-phosphate uridylyltransferase (EC 2.7.7.10), encoded by 1256225_._3_._peg_._1232.
- H2O + Stachyose -> Galactose + Melitose in the cytosol. a-galactosidase (stachyose) (EC 3.2.1.22), encoded by 1256225_._3_._peg_._1398 or 1256225_._3_._peg_._1601.
- H2O + Melibiose <-> D-Glucose + Galactose in the cytosol. melibiose galactohydrolase (EC 3.2.1.22), encoded by 1256225_._3_._peg_._1398 or 1256225_._3_._peg_._1601.
- ATP + Galactose <-> ADP + H+ + D-Galactose 1-phosphate in the cytosol. ATP:D-galactose 1-phosphotransferase (EC 2.7.1.6), encoded by 1256225_._3_._peg_._1230.
- H2O + Melitose -> Sucrose + Galactose in the cytosol. Raffinose galactohydrolase (EC 3.2.1.22), encoded by 1256225_._3_._peg_._1398 or 1256225_._3_._peg_._1601.
- H2O + Sucrose -> D-Glucose + D-Fructose in the cytosol. sucrose glucohydrolase (EC 3.2.1.10, 3.2.1.20, 3.2.1.48), encoded by (1256225_._3_._peg_._1459 or 1256225_._3_._peg_._485) or 1256225_._3_._peg_._473 or (1256225_._3_._peg_._1750 or 1256225_._3_._peg_._2784 or 1256225_._3_._peg_._464).
- H2O + Lactose-6-phosphate -> beta-D-Glucose + 6-Phospho-D-galactose in the cytosol. Lactose 6-phosphate 6-phosphogalactohydrolase (EC 3.2.1.85), encoded by 1256225_._3_._peg_._1228.
- 6-Phospho-D-galactose <-> D-Tagatose 6-phosphate in the cytosol. D-Galactose 6-phosphate ketol-isomerase (EC 5.3.1.26), encoded by 1256225_._3_._peg_._1245 or 1256225_._3_._peg_._1244.
- UTP + D-Tagatose 6-phosphate <-> UDP + H+ + D-Tagatose 1,6-biphosphate in the cytosol. UTP:D-Tagatose 6-phosphate 1-phosphotransferase (EC 2.7.1.11), encoded by 1256225_._3_._peg_._329.
- CTP + D-Tagatose 6-phosphate <-> H+ + CDP + D-Tagatose 1,6-biphosphate in the cytosol. CTP:D-Tagatose 6-phosphate 1-phosphotransferase (EC 2.7.1.11), encoded by 1256225_._3_._peg_._329.
- ATP + D-Tagatose 6-phosphate <-> ADP + H+ + D-Tagatose 1,6-biphosphate in the cytosol. ATP:D-tagatose-6-phosphate 1-phosphotransferase (EC 2.7.1.11, 2.7.1.144, 2.7.1.56), encoded by ((1256225_._3_._peg_._1242 or 1256225_._3_._peg_._456) and 1256225_._3_._peg_._179) or 1256225_._3_._peg_._165 or 1256225_._3_._peg_._329 or 1256225_._3_._peg_._1230.
- ITP + D-Tagatose 6-phosphate <-> H+ + IDP + D-Tagatose 1,6-biphosphate in the cytosol. ITP:D-Tagatose 6-phosphate 1-phosphotransferase (EC 2.7.1.11), encoded by 1256225_._3_._peg_._329.
- D-Tagatose 1,6-biphosphate <-> Glycerone-phosphate + Glyceraldehyde3-phosphate in the cytosol. D-tagatose 1,6-bisphosphate D-glyceraldehyde-3-phosphate-lyase (glycerone-phosphate-forming) (EC 4.1.2.40), encoded by 1256225_._3_._peg_._1243 or 1256225_._3_._peg_._398.
- H2O + Manninotriose -> Galactose + Melibiose in the cytosol. rxn03838 (EC 3.2.1.22), encoded by 1256225_._3_._peg_._1398 or 1256225_._3_._peg_._1601.

Genes: 1256225_._3_._peg_._329, 1256225_._3_._peg_._1242, 1256225_._3_._peg_._456, 1256225_._3_._peg_._179, 1256225_._3_._peg_._165, 1256225_._3_._peg_._1230, 1256225_._3_._peg_._1231, 1256225_._3_._peg_._2666, 1256225_._3_._peg_._1243, 1256225_._3_._peg_._398, 1256225_._3_._peg_._1459, 1256225_._3_._peg_._485, 1256225_._3_._peg_._473, 1256225_._3_._peg_._1750, 1256225_._3_._peg_._2784, 1256225_._3_._peg_._464, 1256225_._3_._peg_._1245, 1256225_._3_._peg_._1244, 1256225_._3_._peg_._1398, 1256225_._3_._peg_._1601, 1256225_._3_._peg_._1232, 1256225_._3_._peg_._1228